One subsystem of blankName (saracardoso/Metabolic_Models), a genome-scale metabolic model of Homo sapiens: 20 reactions and 20 genes.

1. MAR05130, EC 6.1.1.1
   ATP + tRNA(tyr) + tyrosine -> AMP + L-tyrosyl-tRNA(tyr) + PPi  (cytosol)
   Genes: YARS1

2. MAR05131, EC 6.1.1.7
   alanine + ATP + tRNA(ala) -> AMP + L-alanyl-tRNA(ala) + PPi  (cytosol)
   Genes: AARS1

3. MAR05132, EC 6.1.1.19
   arginine + ATP + tRNA(arg) -> AMP + L-arginyl-tRNA(arg) + PPi  (cytosol)
   Genes: RARS1

4. MAR05133, EC 6.1.1.22
   asparagine + ATP + tRNA(asn) -> AMP + L-asparaginyl-tRNA(asn) + PPi  (cytosol)
   Genes: NARS1

5. MAR05134, EC 6.1.1.12
   aspartate + ATP + tRNA(asp) -> AMP + L-aspartyl-tRNA(asp) + PPi  (cytosol)
   Genes: DARS1

6. MAR05135, EC 6.1.1.16
   ATP + cysteine + tRNA(cys) -> AMP + L-cysteinyl-tRNA(cys) + PPi  (cytosol)
   Genes: CARS1

7. MAR05136, EC 6.1.1.18
   ATP + glutamine + tRNA(gln) -> AMP + L-glutaminyl-tRNA(gln) + PPi  (cytosol)
   Genes: QARS1

8. MAR05137, EC 6.1.1.17
   ATP + glutamate + tRNA(glu) -> AMP + L-glutamyl-tRNA(glu) + PPi  (cytosol)
   Genes: EPRS1

9. MAR05138, EC 6.1.1.14
   ATP + glycine + tRNA(gly) -> AMP + glycyl-tRNA(gly) + PPi  (cytosol)
   Genes: GARS1

10. MAR05139, EC 6.1.1.21
   ATP + histidine + tRNA(his) -> AMP + L-histidyl-tRNA(his) + PPi  (cytosol)
   Genes: HARS1

11. MAR05140, EC 6.1.1.5
   ATP + isoleucine + tRNA(ile) -> AMP + L-isoleucyl-tRNA(ile) + PPi  (cytosol)
   Genes: IARS1

12. MAR05141, EC 6.1.1.4
   ATP + leucine + tRNA(leu) -> AMP + L-leucyl-tRNA(leu) + PPi  (cytosol)
   Genes: LARS1

13. MAR05142, EC 6.1.1.6
   ATP + lysine + tRNA(lys) -> AMP + L-lysyl-tRNA(lys) + PPi  (cytosol)
   Genes: KARS1

14. MAR05143, EC 6.1.1.10
   ATP + methionine + tRNA(met) -> AMP + L-methionyl-tRNA(met) + PPi  (cytosol)
   Genes: MARS1

15. MAR05145, EC 6.1.1.20
   ATP + phenylalanine + tRNA(phe) -> AMP + L-phenylalanyl-tRNA(phe) + PPi  (cytosol)
   Genes: FARSB and FARSA

16. MAR05146, EC 6.1.1.15
   ATP + proline + tRNA(pro) -> AMP + L-prolyl-tRNA(pro) + PPi  (cytosol)
   Genes: EPRS1

17. MAR05147, EC 6.1.1.11
   ATP + serine + tRNA(ser) -> AMP + L-seryl-tRNA(ser) + PPi  (cytosol)
   Genes: SARS1

18. MAR05148, EC 6.1.1.3
   ATP + threonine + tRNA(thr) -> AMP + L-threonyl-tRNA(thr) + PPi  (cytosol)
   Genes: TARS1

19. MAR05149, EC 6.1.1.2
   ATP + tRNA(trp) + tryptophan -> AMP + L-tryptophanyl-tRNA(trp) + PPi  (cytosol)
   Genes: WARS1

20. MAR05150, EC 6.1.1.9
   ATP + tRNA(val) + valine -> AMP + L-valyl-tRNA(val) + PPi  (cytosol)
   Genes: VARS1

Genes: YARS1, AARS1, RARS1, NARS1, DARS1, CARS1, QARS1, EPRS1, GARS1, HARS1, IARS1, LARS1, KARS1, MARS1, FARSB, FARSA, SARS1, TARS1, WARS1, VARS1

Subsystem: Aminoacyl-tRNA biosynthesis